Path2Models BMID000000142646: Polyketide sugar unit biosynthesis
Organism: Rivularia sp. PCC 7116
4 reactions and 8 genes.
The model assigns no subsystems; reactions are grouped by the KEGG pathway of their KEGG reaction, so a group may be only a fragment of its pathway. Arrows are two-way because the pipeline did not curate directions.

- H(+) + dTDP-4-dehydro-6-deoxy-L-mannose(2-) + NADPH <-> NADP(+) + dTDP-6-deoxy-beta-L-mannose in the intracellular. dTDP-6-deoxy-L-talose:NADP+ 4-oxidoreductase (EC 1.1.1.133, 1.1.1.134), encoded by Riv7116_3427 or Riv7116_5922.
- dTDP-4-dehydro-6-deoxy-L-mannose(2-) <-> dTDP-4-dehydro-6-deoxy-alpha-D-glucose in the intracellular. dTDP-4-dehydro-6-deoxy-D-glucose 3,5-epimerase (EC 5.1.3.13), encoded by Riv7116_4244 or Riv7116_5920.
- H2O + dTDP-4-dehydro-6-deoxy-alpha-D-glucose <-> dTDP-alpha-D-glucose in the intracellular. dTDPglucose 4,6-hydro-lyase (EC 4.2.1.46), encoded by Riv7116_2564 or Riv7116_6066.
- H(+) + diphosphate(3-) + dTDP-alpha-D-glucose <-> H(+) + dTTP(3-) + alpha-D-glucose 1-phosphate(2-) in the intracellular. dTTP:alpha-D-glucose-1-phosphate thymidylyltransferase (EC 2.7.7.24, 2.7.7.33), encoded by Riv7116_2549 or Riv7116_5923.